Path2Models BMID000000142131: Taurine and hypotaurine metabolism
Organism: Spirochaeta thermophila (strain ATCC 700085 / DSM 6578 / Z-1203)
4 reactions and 5 genes.
The model assigns no subsystems; reactions are grouped by the KEGG pathway of their KEGG reaction, so a group may be only a fragment of its pathway. Arrows are two-way because the pipeline did not curate directions.

1. acetyl-CoA:phosphate acetyltransferase (MNXR4502_i), EC 2.3.1.8
   CoA + acetyl phosphate(2-) <-> acetyl-CoA(4-) + phosphate  (intracellular)
   Genes: Spith_1303

2. ATP:acetate phosphotransferase (MNXR390_i), EC 2.7.2.1, 2.7.2.15
   acetyl phosphate(2-) + ADP <-> acetate + ATP  (intracellular)
   Genes: Spith_1871

3. L-glutamate:NAD+ oxidoreductase (deaminating) (MNXR32818_i), EC 1.4.1.2, 1.4.1.3, 1.4.1.4
   H2O + NAD(+) + L-glutamate <-> H(+) + NADH(2-) + NH4(+) + 2-oxoglutarate  (intracellular)
   Genes: Spith_1050 or Spith_1295

4. L-Alanine:NAD+ oxidoreductase (deaminating) (MNXR621_i), EC 1.4.1.1
   H2O + L-alanine zwitterion + NAD(+) <-> H(+) + NADH(2-) + NH4(+) + pyruvate  (intracellular)
   Genes: Spith_0792